One subsystem of AGORA2 Streptococcus pneumoniae GA02254, a genome-scale metabolic model of Streptococcus pneumoniae GA02254, version 2.01: 17 reactions and 16 genes.

reaction | equation | compartment | EC | gene rule | PMID
2-dehydro-3-deoxy-D-gluconate-6-phosphate | 2-Dehydro-3-deoxy-D-gluconate 6-phosphate <-> Glyceraldehyde 3-phosphate + Pyruvate | cytosol | 4.1.2.14 | 760742.3.359_1.peg | -
2-Deoxy-D-ribose-5-phosphate acetaldehyde-lyase | 2-deoxy-D-ribose 5-phosphate(2-) <-> Acetaldehyde + Glyceraldehyde 3-phosphate | cytosol | 4.1.2.4 | SPAR1_RS06855 | -
Transketolase | alpha-D-Ribose 5-phosphate + D-xylulose 5-phosphate(2-) <-> Glyceraldehyde 3-phosphate + Sedoheptulose 7-phosphate | cytosol | 2.2.1.1 | 760742.3.2030_42.peg or 760742.3.2119_43.peg or 760742.3.2120_44.peg | -
Transketolase | D-Erythrose 4-phosphate + D-xylulose 5-phosphate(2-) <-> D-Fructose 6-phosphate + Glyceraldehyde 3-phosphate | cytosol | 2.2.1.1 | 760742.3.2030_42.peg or 760742.3.2119_43.peg or 760742.3.2120_44.peg | -
ATPSedoheptulose 7-phosphate 1-phosphotransferase | ATP + Sedoheptulose 7-phosphate -> ADP + proton + Sedoheptulose 1,7-bisphosphate | cytosol | 2.7.1.11 | SPAR1_RS07150 | -
Sedoheptulose 1,7-bisphosphate D-glyceraldehyde-3-phosphate-lyase | Sedoheptulose 1,7-bisphosphate <-> Dihydroxyacetone phosphate + D-Erythrose 4-phosphate | cytosol | 4.1.2.13 | SPAR1_RS10080 | -
glucose 6-phosphate dehydrogenase | D-Glucose 6-phosphate + Nicotinamide adenine dinucleotide phosphate -> 6-phospho-D-glucono-1,5-lactone + proton + Nicotinamide adenine dinucleotide phosphate - reduced | cytosol | - | SPAR1_RS08775 | -
6-Phosphogluconolactonase | 6-phospho-D-glucono-1,5-lactone + Water -> 6-Phospho-D-gluconate + proton | cytosol | 3.1.1.31 | 760742.3.1554_32.peg | -
Phosphogluconate Dehydrogenase | 6-Phospho-D-gluconate + Nicotinamide adenine dinucleotide phosphate -> Carbon dioxide + Nicotinamide adenine dinucleotide phosphate - reduced + D-ribulose 5-phosphate(2-) | cytosol | 1.1.1.351, 1.1.1.44 | 760742.3.413_18.peg | -
Ribulose 5-Phosphate 3-Epimerase | D-ribulose 5-phosphate(2-) <-> D-xylulose 5-phosphate(2-) | cytosol | 5.1.3.1 | SPAR1_RS13180 | -
Ribose-5-Phosphate Isomerase | alpha-D-Ribose 5-phosphate <-> D-ribulose 5-phosphate(2-) | cytosol | 5.3.1.6 | SPAR1_RS06790 | -
Phosphopentomutase | alpha-D-Ribose 1-phosphate <-> alpha-D-Ribose 5-phosphate | cytosol | 5.4.2.-, 5.4.2.2, 5.4.2.7 | SPAR1_RS06795 | -
Phosphoribosylpyrophosphate Synthetase | ATP + alpha-D-Ribose 5-phosphate <-> AMP + proton + 5-Phospho-alpha-D-ribose 1-diphosphate | cytosol | 2.7.6.1 | SPAR1_RS04050 or SPAR1_RS08165 | -
L-ribulokinase (L-ribulose) | ATP + L-Ribulose -> ADP + proton + L-Ribulose 5-phosphate | cytosol | 2.7.1.16 | - | -
Xylitol Dehydrogenase (D-Xyulose-Forming) | Nicotinamide adenine dinucleotide + xylitol <-> proton + Nicotinamide adenine dinucleotide - reduced + D-xylulose | cytosol | 1.1.1.9 | SPAR1_RS08900 | -
Xylulokinase | ATP + D-xylulose -> ADP + proton + D-xylulose 5-phosphate(2-) | cytosol | 2.7.1.17 | - | -
2-Deoxy-D-Ribose 1-Phosphate 1, 5-Phosphomutase Ec:5.4.2.7 | 2-Deoxy-D-ribose 1-phosphate <-> 2-deoxy-D-ribose 5-phosphate(2-) | cytosol | 5.4.2.7 | SPAR1_RS06795 | -

Genes: SPAR1_RS06855, 760742.3.359_1.peg, SPAR1_RS10080, SPAR1_RS08775, 760742.3.413_18.peg, SPAR1_RS07150, 760742.3.1554_32.peg, SPAR1_RS06795, SPAR1_RS04050, SPAR1_RS08165, SPAR1_RS13180, SPAR1_RS06790, 760742.3.2030_42.peg, 760742.3.2119_43.peg, 760742.3.2120_44.peg, SPAR1_RS08900

Subsystem: Pentose phosphate pathway